One subsystem of Eubacterium eligens ATCC 27750 (cgj-tang/MAMBO_MCMC_run), a genome-scale metabolic model of Lachnospira eligens ATCC 27750: 19 reactions and 29 genes.
The model file names no subsystems; reactions are grouped by the subsystem or pathway that their identifiers have in BiGG, VMH, KEGG or MetaCyc, so a group may be only a fragment of its pathway.

1. adenylosuccinate synthase, EC 6.3.4.4
   L-aspartate(1-) + GTP + IMP -> N6-(1,2-Dicarboxyethyl)-AMP + GDP + 2 H+ + phosphate  (cytosol)
   Genes: 515620.4.peg.2138 or 515620.4.peg.453

2. adenylsuccinate lyase, EC 4.3.2.2
   N6-(1,2-Dicarboxyethyl)-AMP <-> AMP + Fumarate  (cytosol)
   Genes: 515620.4.peg.422

3. adenylosuccinate lyase, EC 4.3.2.2
   (S)-2-[5-Amino-1-(5-phospho-D-ribosyl)imidazole-4-carboxamido]succinate <-> 5-Amino-1-(5-Phospho-D-ribosyl)imidazole-4-carboxamide + Fumarate  (cytosol)
   Genes: 515620.4.peg.422

4. phosphoribosylaminoimidazolecarboxamide formyltransferase, EC 2.1.2.3
   10-Formyltetrahydrofolate + 5-Amino-1-(5-Phospho-D-ribosyl)imidazole-4-carboxamide <-> 5-Formamido-1-(5-phospho-D-ribosyl)imidazole-4-carboxamide + 5,6,7,8-Tetrahydrofolate  (cytosol)
   Genes: 515620.4.peg.2328

5. IMP cyclohydrolase, EC 3.5.4.10
   H2O + IMP <-> 5-Formamido-1-(5-phospho-D-ribosyl)imidazole-4-carboxamide  (cytosol)
   Genes: 515620.4.peg.2329

6. aspartate carbamoyltransferase, EC 2.1.3.2
   L-aspartate(1-) + Carbamoyl phosphate -> N-Carbamoyl-L-aspartate + H+ + phosphate  (cytosol)
   Genes: 515620.4.peg.1261 or 515620.4.peg.2139

7. dihydroorotase, EC 3.5.2.3
   (S)-dihydroorotate + H2O <-> N-Carbamoyl-L-aspartate + H+  (cytosol)
   Genes: 515620.4.peg.1994 or 515620.4.peg.489

8. CTP synthase (glutamine), EC 6.3.4.2
   ATP + L-glutamine + H2O + UTP -> ADP + CTP + L-glutamate(1-) + 2 H+ + phosphate  (cytosol)
   Genes: 515620.4.peg.1583

9. dihydoorotic acid dehydrogenase (quinone8), EC 1.3.5.2
   (S)-dihydroorotate + Ubiquinone-8 -> Orotate + Ubiquinol-8  (cytosol)
   Genes: 515620.4.peg.491 and 515620.4.peg.492

10. dihydroorotic acid (menaquinone-8), EC 1.3.5.2
   (S)-dihydroorotate + Menaquinone 8 -> Menaquinol 8 + Orotate  (cytosol)
   Genes: 515620.4.peg.491 and 515620.4.peg.492

11. glutamine phosphoribosyldiphosphate amidotransferase, EC 2.4.2.14
   L-glutamine + H2O + 5-Phospho-alpha-D-ribose 1-diphosphate -> L-glutamate(1-) + Diphosphate + 5-Phospho-beta-D-ribosylamine  (cytosol)
   Genes: 515620.4.peg.413

12. IMP dehydrogenase, EC 1.1.1.205
   H2O + IMP + NAD+ -> H+ + NADH + Xanthosine 5'-phosphate  (cytosol)
   Genes: 515620.4.peg.480

13. GMP synthase, EC 6.3.5.2
   ATP + L-glutamine + H2O + Xanthosine 5'-phosphate -> AMP + L-glutamate(1-) + GMP + 2 H+ + Diphosphate  (cytosol)
   Genes: 515620.4.peg.1692

14. guanylate kinase (GMPdATP), EC 2.7.4.8
   dATP + GMP <-> dADP + GDP  (cytosol)
   Genes: g.1895.peg.891 or g.1895.peg.174

15. orotidine-5'-phosphate decarboxylase, EC 4.1.1.23
   H+ + Orotidine 5'-phosphate -> CO2 + UMP  (cytosol)
   Genes: 515620.4.peg.490

16. phosphoribosylaminoimidazolesuccinocarboxamide synthase, EC 6.3.2.6
   5-amino-1-(5-phospho-D-ribosyl)imidazole-4-carboxylate + L-aspartate(1-) + ATP -> (S)-2-[5-Amino-1-(5-phospho-D-ribosyl)imidazole-4-carboxamido]succinate + ADP + H+ + phosphate  (cytosol)
   Genes: 515620.4.peg.412

17. phosphoribosylformylglycinamidine synthase, EC 1.1.1.21
   ATP + N2-Formyl-N1-(5-phospho-D-ribosyl)glycinamide + L-glutamine + H2O -> ADP + 2-(Formamido)-N1-(5-phospho-D-ribosyl)acetamidine + L-glutamate(1-) + H+ + phosphate  (cytosol)
   Genes: 515620.4.peg.524

18. phosphoribosylaminoimidazole synthase, EC 6.3.3.1
   ATP + 2-(Formamido)-N1-(5-phospho-D-ribosyl)acetamidine -> ADP + 5-amino-1-(5-phospho-D-ribosyl)imidazole + 2 H+ + phosphate  (cytosol)
   Genes: 515620.4.peg.506

19. yUMP synthetase, EC 4.2.1.70
   alpha-D-Ribose 5-phosphate + uracil <-> H2O + Pseudouridine 5-phosphate  (cytosol)
   Genes: (g.1895.peg.2448 and (g.1895.peg.99 or g.1895.peg.1380 or g.1895.peg.2279)) or (Unknown and Unknown and g.1895.peg.394 and g.1895.peg.2542 and Unknown and g.1895.peg.2111)

Subsystem: Purine and Pyrimidine Biosynthesis